One subsystem of AGORA2 Staphylococcus aureus M0467, a genome-scale metabolic model of Staphylococcus aureus M0467, version 2.01: 24 reactions and 25 genes.

reaction | equation | compartment | EC | gene rule | PMID
5-deoxyadenosine nuclosidase | 5-Deoxyadenosine + Water => 5-deoxyribose + Adenine | cytosol | - | - | -
acetylornithine transaminase | N(2)-acetyl-L-ornithine + 2-Oxoglutarate <=> 2-acetamido-5-oxopentanoate + L-glutamate | cytosol | 2.6.1.11 | 1157031.3.1991_7.peg | -
ornithine transacetylase | N(2)-acetyl-L-ornithine + L-glutamate <=> N-acetyl-L-glutamate(2-) + Ornithine | cytosol | 2.3.1.35 | 1157031.3.1141_17.peg | -
acetylglutamate kinase | N-acetyl-L-glutamate(2-) + ATP => N-acetyl-L-gamma-glutamyl phosphate(3-) + ADP | cytosol | 2.7.2.8 | 1157031.3.1990_19_1.peg | -
ornithine transaminase | 2-Oxoglutarate + Ornithine => L-Glutamate 5-semialdehyde + L-glutamate | cytosol | 2.6.1.13 | U15_RS13985 | -
Adenosylmethionine Decarboxylase | S-Adenosyl-L-methionine + proton => S-Adenosylmethioninamine + Carbon dioxide | cytosol | 4.1.1.50 | - | -
allophanate hydrolase | Allophanate + Water + 3 proton => 2 Carbon dioxide + 2 Ammonium | cytosol | 3.5.1.54 | (U15_RS16555 or U15_RS07485) and (U15_RS16560 or U15_RS07480) | -
amidase | 4-Guanidinobutanamide + Water => 4-Guanidinobutanoate + Ammonium | cytosol | 3.5.1.4 | U15_RS09790 | -
amidase | Water + 2-Phenylacetamide => Ammonium + phenylacetate | cytosol | 3.5.1.4 | U15_RS09790 | -
amidase | Acetamide + Water => Acetate + Ammonium | cytosol | 3.5.1.4 | U15_RS09790 | -
amidase | Acrylamide + Water => acrylate + Ammonium | cytosol | 3.5.1.4 | U15_RS09790 | -
Arginine deiminase | L-arginine + Water => L-citrulline + Ammonium | cytosol | 3.5.3.6 | U15_RS12765 | -
arginine decarboxylase | L-arginine + proton => agmatinium(2+) + Carbon dioxide | cytosol | 4.1.1.19 | U15_RS15310 | -
agmatinase | agmatinium(2+) + Water => Putrescine + Urea | cytosol | 3.5.3.11 | - | -
urease | Water + 2 proton + Urea => Carbon dioxide + 2 Ammonium | cytosol | 3.5.1.5 | (U15_RS11065 and U15_RS11070 and U15_RS11060) or (U15_RS11090 and U15_RS11075 and U15_RS11085 and U15_RS11080) | -
Carbamate kinase | ATP + Carbon dioxide + Ammonium <=> ADP + Carbamoyl phosphate + 2 proton | cytosol | 2.7.2.2 | U15_RS12750 or U15_RS05310 | -
L-Erythro-4-Hydroxyglutamate:2-Oxoglutarate Aminotransferase | 2-Oxoglutarate + erythro-4-hydroxy-L-glutamate(1-) => 4-hydroxy-2-oxoglutarate(2-) + L-glutamate | cytosol | 2.6.1.1 | U15_RS09430 | -
methylthioadenosine nucleosidase | 5-Methylthioadenosine + Water => 5-Methylthio-D-ribose + Adenine | cytosol | 3.2.2.16 | U15_RS07430 and U15_RS07430 | -
Nitric Oxide Synthase (Intermediate Forming) | L-arginine + proton + Nicotinamide adenine dinucleotide phosphate - reduced + O2 => Water + Nicotinamide adenine dinucleotide phosphate + N-(omega)-Hydroxyarginine | cytosol | 1.14.13.39 | U15_RS09320 | -
N-(omega)-Hydroxyarginine,NADPH:oxygen oxidoreductase (nitric-oxide-forming) | Nicotinamide adenine dinucleotide phosphate - reduced + 2 N-(omega)-Hydroxyarginine + 2 O2 => 2 L-citrulline + 2 Water + proton + Nicotinamide adenine dinucleotide phosphate + 2 Nitric oxide | cytosol | 1.14.13.165 | U15_RS09320 | -
L-ProlineNADP+ 5-oxidoreductase | Nicotinamide adenine dinucleotide phosphate + L-proline <=> 1-Pyrroline-5-carboxylate + 2 proton + Nicotinamide adenine dinucleotide phosphate - reduced | cytosol | 1.5.1.2 | U15_RS06965 | -
L-ProlineNAD+ 5-Oxidoreductase | Nicotinamide adenine dinucleotide + L-proline => 1-Pyrroline-5-carboxylate + 2 proton + Nicotinamide adenine dinucleotide - reduced | cytosol | 1.5.1.2, 1.5.99.8 | U15_RS06965 | -
Proline Dehydrogenase | Flavin adenine dinucleotide oxidized + L-proline => 1-Pyrroline-5-carboxylate + Flavin adenine dinucleotide reduced + proton | cytosol | 1.5.-.-, 1.5.99.8 | U15_RS08225 | -
Proline dehydrogenase (trans-4-Hydroxy-L-proline) | trans-4-hydroxy-L-proline + Flavin adenine dinucleotide oxidized <=> L-1-Pyrroline-3-hydroxy-5-carboxylate + Flavin adenine dinucleotide reduced + proton | cytosol | 1.5.99.8 | U15_RS08225 | -

Genes: 1157031.3.1990_19_1.peg, 1157031.3.1991_7.peg, U15_RS16555, U15_RS07485, U15_RS16560, U15_RS07480, U15_RS09790, U15_RS12765, U15_RS15310, U15_RS12750, U15_RS05310, U15_RS09430, U15_RS07430, U15_RS09320, U15_RS13985, 1157031.3.1141_17.peg, U15_RS06965, U15_RS08225, U15_RS11065, U15_RS11070, U15_RS11060, U15_RS11090, U15_RS11075, U15_RS11085, U15_RS11080

Subsystem: Arginine and proline metabolism